# Cardiolipin Biosynthesis CL(a-13:0/i-22:0/i-15:0/i-19:0)[rac] (SMP0488885)

Organism: Homo sapiens
Category: Metabolite Pathway / Metabolic

## Reactions among these elements
1. Dihydroxyacetone phosphate + NADH => Glycerol 3-phosphate + NAD; catalyst: Glycerol-3-phosphate dehydrogenase [NAD(+)], cytoplasmic (GPD1)
2. Anteisotridecanoyl-CoA + Glycerol 3-phosphate => Coenzyme A + LysoPA(a-13:0/0:0); catalyst: Glycerol-3-phosphate acyltransferase (GPAM)
3. LysoPA(a-13:0/0:0) + Isodocosanoyl-CoA => PA(a-13:0/i-22:0) + Coenzyme A; catalyst: 1-Acyl-sn-glycerol-3-phosphate acyltransferase epsilon (AGPAT5)
4. Cytidine triphosphate + PA(a-13:0/i-22:0) => Pyrophosphate + CDP-DG(a-13:0/i-22:0); catalyst: Phosphatidate cytidylyltransferase 2 (CDS2)
5. CDP-DG(a-13:0/i-22:0) + Glycerol 3-phosphate => PGP(a-13:0/i-22:0) + Cytidine monophosphate; catalyst: CDP-diacylglycerol--glycerol-3-phosphate 3-phosphatidyltransferase, mitochondrial (PGS1)

## Proteins
Glycerol-3-phosphate dehydrogenase [NAD(+)], cytoplasmic (GPD1, P21695); 1-Acyl-sn-glycerol-3-phosphate acyltransferase epsilon (AGPAT5, Q9NUQ2); Phosphatidate cytidylyltransferase 2 (CDS2, O95674); CDP-diacylglycerol--glycerol-3-phosphate 3-phosphatidyltransferase, mitochondrial (PGS1, Q32NB8); Phosphatidylglycerophosphatase and protein-tyrosine phosphatase 1 (PTPMT1, Q8WUK0); Cardiolipin synthase (CRLS1, Q9UJA2); Glycerol-3-phosphate acyltransferase

## Genes in the diagram
GPAM

## Metabolites
Anteisotridecanoyl-CoA; CDP-DG(a-13:0/i-22:0); CDP-DG(i-15:0/i-19:0); Coenzyme A; Cytidine monophosphate; Cytidine triphosphate; Dihydroxyacetone phosphate; Glycerol 3-phosphate; Hydrogen Ion; Isodocosanoyl-CoA; LysoPA(a-13:0/0:0); NAD; NADH; PA(a-13:0/i-22:0); PG(16:0/16:0); PGP(a-13:0/i-22:0); Phosphate; Pyrophosphate; Water

## Description
Cardiolipin (CL) is an important component of the inner mitochondrial membrane where it constitutes about 20% of the total lipid composition. It is essential for the optimal function of numerous enzymes that are involved in mitochondrial energy metabolism (Wikipedia). Cardiolipin biosynthesis occurs mainly in the mitochondria, but there also exists an alternative synthesis route for CDP-diacylglycerol that takes place in the endoplasmic reticulum. This second route may supplement this pathway. All membrane-localized enzymes are coloured dark green in the image. First, dihydroxyacetone phosphate (or glycerone phosphate) from glycolysis is used by the cytosolic enzyme glycerol-3-phosphate dehydrogenase [NAD(+)] to synthesize sn-glycerol 3-phosphate. Second, the mitochondrial outer membrane enzyme glycerol-3-phosphate acyltransferase esterifies an acyl-group to the sn-1 position of sn-glycerol 3-phosphate to form 1-acyl-sn-glycerol 3-phosphate (lysophosphatidic acid or LPA). Third, the enzyme 1-acyl-sn-glycerol-3-phosphate acyltransferase converts LPA into phosphatidic acid (PA or 1,2-diacyl-sn-glycerol 3-phosphate) by esterifying an acyl-group to the sn-2 position of the glycerol backbone. PA is then transferred to the inner mitochondrial membrane to continue cardiolipin synthesis. Fourth, magnesium-dependent phosphatidate cytidylyltransferase catalyzes the conversion of PA into CDP-diacylglycerol. Fifth, CDP-diacylglycerol--glycerol-3-phosphate 3-phosphatidyltransferase synthesizes phosphatidylglycerophosphate (PGP). Sixth, phosphatidylglycerophosphatase and protein-tyrosine phosphatase dephosphorylates PGP to form phosphatidylglycerol (PG). Last, cardiolipin synthase catalyzes the synthesis of cardiolipin by transferring a phosphatidyl group from a second CDP-diacylglycerol to PG. It requires a divalent metal cation cofactor.

## References
PMID 16678169, PMID 21173190, PMID 22409430, PMID 16460752, PMID 18238778, PMID 24549054, PMID 7772607, PMID 14702039, PMID 17974005